One subsystem of AGORA2 Lactobacillus ruminis DSM 20403 NBRC 102161, a genome-scale metabolic model of Lactobacillus ruminis DSM 20403 NBRC 102161, version 2.01: 5 reactions and 4 genes.
Reactions are grouped by the subsystem they have in other AGORA2 strains.

1. N-acetylglutamate synthase, EC 2.3.1.1
   Acetyl-CoA + L-glutamate => N-acetyl-L-glutamate(2-) + Coenzyme A + proton  (cytoplasm)
   Genes: LRU01S_RS08290

2. N-acetyl-g-glutamyl-phosphate reductase, EC 1.2.1.38
   2-acetamido-5-oxopentanoate + Nicotinamide adenine dinucleotide phosphate + hydrogenphosphate <=> N-acetyl-L-gamma-glutamyl phosphate(3-) + proton + Nicotinamide adenine dinucleotide phosphate - reduced  (cytoplasm)
   Genes: LRU01S_RS08295

3. L-Glutamate 5-Semialdehyde Dehydratase (Spontaneous)
   L-Glutamate 5-semialdehyde => 1-Pyrroline-5-carboxylate + Water + proton  (cytoplasm)

4. ornithine carbamoyltransferase, EC 2.1.3.3
   Carbamoyl phosphate + Ornithine <=> L-citrulline + proton + hydrogenphosphate  (cytoplasm)
   Genes: LRU01S_RS08275

5. Ornithine Decarboxylase, EC 4.1.1.17
   proton + Ornithine => Carbon dioxide + Putrescine  (cytoplasm)
   Genes: LRU01S_RS05815

Subsystem: Urea cycle